KB1 (AGStecher/OMM12-Resource): hypotaurine degradation
Organism: Enterococcus faecalis
23 reactions and 2 genes.

1. 2,5-dioxopentanoate:NADP+ 5-oxidoreductase (rxn00196_c0), EC 1.2.1.3, 1.1.1.70
   H2O + NADP + 2,5-Dioxopentanoate <=> 2 H+ + 2-Oxoglutarate + NADPH  (cytosol)
   Genes: QQR11082_1 or QQR12626_1
   KEGG R00264; MetaNetX MNXR106443

2. Acetaldehyde:NAD+ oxidoreductase (rxn00506_c0), EC 1.2.1.5
   H2O + NAD + Acetaldehyde => 2 H+ + NADH + Acetate  (cytosol)
   Genes: QQR11082_1 or QQR12626_1
   KEGG R00710; MetaNetX MNXR95749

3. 3-aminopropanal:NAD+ oxidoreductase (rxn00653_c0), EC 1.2.1.5
   2 H+ + NADH + beta-Alanine <=> H2O + NAD + 3-Aminopropanal  (cytosol)
   Genes: QQR11082_1 or QQR12626_1
   KEGG R00904; MetaNetX MNXR95748

4. D-Glyceraldehyde:NAD+ oxidoreductase (rxn01286_c0), EC 1.2.1.3, 1.1.1.70
   H2O + NAD + D-Glyceraldehyde => 2 H+ + NADH + Glycerate  (cytosol)
   Genes: QQR11082_1 or QQR12626_1
   KEGG R01752; MetaNetX MNXR100310

5. 4-Aminobutyraldehyde:NAD+ oxidoreductase (rxn01459_c0), EC 1.2.1.3, 1.1.1.70
   H2O + NADP + 4-Aminobutanal => 2 H+ + NADPH + GABA  (cytosol)
   Genes: QQR11082_1 or QQR12626_1
   KEGG R01986; MetaNetX MNXR94991

6. 4-aminobutanal:NAD+ 1-oxidoreductase (rxn01851_c0), EC 1.2.1.19, 1.5.1.35
   H2O + NAD + 4-Aminobutanal => 2 H+ + NADH + GABA  (cytosol)
   Genes: QQR11082_1 or QQR12626_1
   KEGG R02549; MetaNetX MNXR95191

7. Indole-3-acetaldehyde:NAD+ oxidoreductase (rxn01937_c0), EC 1.2.1.3, 1.1.1.70
   H2O + NAD + Indoleacetaldehyde <=> 2 H+ + NADH + Indoleacetate  (cytosol)
   Genes: QQR11082_1 or QQR12626_1
   KEGG R02678; MetaNetX MNXR95744

8. 2-Propyn-1-al:NAD+ oxidoreductase (rxn02106_c0), EC 1.2.1.3, 1.1.1.70
   H2O + NAD + 2-Propyn-1-al <=> 2 H+ + NADH + Propynoate  (cytosol)
   Genes: QQR11082_1 or QQR12626_1
   KEGG R02940; MetaNetX MNXR107839

9. D-Glucuronolactone:NAD+ oxidoreductase (rxn02122_c0), EC 1.2.1.3, 1.1.1.70
   2 H2O + NAD + Glucurone => 3 H+ + NADH + D-Glucarate  (cytosol)
   Genes: QQR11082_1 or QQR12626_1
   KEGG R02957; MetaNetX MNXR95753

10. 4-Trimethylammoniobutanal:NAD+ 1-oxidoreductase (rxn02350_c0), EC 1.2.1.47
   H2O + NAD + 4-Trimethylammoniobutanal <=> 2 H+ + NADH + gamma-butyrobetaine  (cytosol)
   Genes: QQR11082_1 or QQR12626_1
   KEGG R03283; MetaNetX MNXR108074

11. 3,4-Dihydroxyphenylacetaldehyde:NAD+ oxidoreductase (rxn02364_c0), EC 1.2.1.29
   H2O + NAD + Protocatechuatealdehyde <=> 2 H+ + NADH + Homoprotocatechuate  (cytosol)
   Genes: QQR11082_1 or QQR12626_1
   KEGG R03300; MetaNetX MNXR94831

12. (S)-Methylmalonate semialdehyde:NAD+ oxidoreductase (rxn02729_c0), EC 1.2.1.3, 1.1.1.70
   H2O + NAD + 3-Oxo-2-methylpropanoate <=> 2 H+ + NADH + Methylmalonate  (cytosol)
   Genes: QQR11082_1 or QQR12626_1

13. Imidazole acetaldehyde:NAD+ oxidoreductase (rxn02853_c0), EC 1.2.1.3, 1.1.1.70
   H2O + NAD + Imidazole acetaldehyde <=> 2 H+ + NADH + 4-Imidazoleacetate  (cytosol)
   Genes: QQR11082_1 or QQR12626_1
   KEGG R04065; MetaNetX MNXR95745

14. 3alpha,7alpha-Dihydroxy-5beta-cholestan-26-al:NAD+ oxidoreductase (rxn03106_c0), EC 1.2.1.3, 1.1.1.70
   H2O + NAD + 3alpha,7alpha-Dihydroxy-5beta-cholestan-26-al <=> 2 H+ + NADH + 3alpha,7alpha-Dihydroxy-5beta-cholestanate  (cytosol)
   Genes: QQR11082_1 or QQR12626_1
   KEGG R04506; MetaNetX MNXR108934

15. 3,4-Dihydroxymandelaldehyde:NAD+ oxidoreductase (rxn03335_c0), EC 1.2.1.5
   H2O + NAD + 3,4-Dihydroxymandelaldehyde <=> 2 H+ + NADH + Dihydroxymandelic acid  (cytosol)
   Genes: QQR11082_1 or QQR12626_1
   KEGG R04882; MetaNetX MNXR109188

16. 3-Methoxy-4-hydroxyphenylglycolaldehyde:NAD+ oxidoreductase (rxn03343_c0), EC 1.2.1.5
   H2O + NAD + 3-Methoxy-4-hydroxyphenylglycolaldehyde <=> 2 H+ + NADH + Vanillylmandelic acid  (cytosol)
   Genes: QQR11082_1 or QQR12626_1
   KEGG R04891; MetaNetX MNXR109196

17. 5-Hydroxyindoleacetaldehyde:NAD+ oxidoreductase (rxn03354_c0), EC 1.2.1.3, 1.1.1.70
   H2O + NAD + 5-Hydroxyindoleacetaldehyde <=> 2 H+ + NADH + 5-Hydroxyindoleacetate  (cytosol)
   Genes: QQR11082_1 or QQR12626_1
   KEGG R04903; MetaNetX MNXR109205

18. N4-Acetylaminobutanal:NAD+ oxidoreductase (rxn03423_c0), EC 1.2.1.3, 1.1.1.70
   H2O + NAD + N4-Acetylaminobutanal <=> 2 H+ + NADH + 4-Acetamidobutanoate  (cytosol)
   Genes: QQR11082_1 or QQR12626_1
   KEGG R05050; MetaNetX MNXR101805

19. Chloroacetaldehyde:NAD+ oxidoreductase (rxn03598_c0), EC 1.2.1.3, 1.1.1.70
   H2O + NAD + 2-Chloroethanal <=> 2 H+ + NADH + Chloroacetic acid  (cytosol)
   Genes: QQR11082_1 or QQR12626_1
   KEGG R05286; MetaNetX MNXR109457

20. Aldehyde:NAD+ oxidoreductase (rxn04234_c0), EC 1.2.1.3, 1.1.1.70
   H2O + NAD + Perillaldehyde <=> 2 H+ + NADH + Perillic acid  (cytosol)
   Genes: QQR11082_1 or QQR12626_1
   KEGG R06366; MetaNetX MNXR110183

21. 1-octanal dehydrogenase (NAD+) (rxn09975_c0), EC 1.2.1.3, 1.1.1.70
   H2O + NAD + octanal <=> 2 H+ + NADH + octanoate  (cytosol)
   Genes: QQR11082_1 or QQR12626_1
   MetaNetX MNXR95760

22. fatty aldehyde dehydrogenase (rxn19124_c0), EC 1.2.1.3, 1.1.1.70
   H2O + NAD + 1-Octanal <=> 2 H+ + NADH + octanoate  (cytosol)
   Genes: QQR11082_1 or QQR12626_1

23. 3-Butyn-1-al:NAD+ oxidoreductase (rxn33160_c0), EC 1.2.1.3, 1.1.1.70
   H2O + NAD + 3-Butyn-1-al <=> 2 H+ + NADH + 3-Butynoate  (cytosol)
   Genes: QQR11082_1 or QQR12626_1